AGORA2 Escherichia coli KTE99: Pyruvate metabolism
Organism: Escherichia coli KTE99
34 reactions and 81 genes.

1. S-(2-Hydroxyacyl)glutathione hydrolase (2HAGH)
   Water + S-(2-Hydroxyacyl)glutathione <=> 2-Hydroxy carboxylate + Reduced glutathione  (cytosol)
   Genes: WP_001327408.1

2. Lactoylglutathione Lyase (LGTHL), EC 4.4.1.5
   Reduced glutathione + methylglyoxal => (R)-S-lactoylglutathionate(1-)  (cytosol)
   Genes: WP_001237802.1 or WI3_RS15300

3. Hydroxyacylglutathione Hydrolase (GLYOX), EC 3.1.2.6
   Water + (R)-S-lactoylglutathionate(1-) => Reduced glutathione + proton + D-lactate  (cytosol)
   Genes: (WI3_RS21775 or WP_001533883.1) or WP_001327408.1

4. D-Lactate dehydrogenase irreversible (D_LACD), EC 1.1.2.4, 1.1.2.5
   2 Ferricytochrome c + D-lactate => 2 Ferrocytochrome C + 2 proton + Pyruvate  (cytosol)
   Genes: WI3_RS12485 or WI3_RS16285 or WP_000097371.1

5. 2-aceto-2-hydroxybutanoate synthase (ACHBS), EC 2.2.1.6
   2-Oxobutanoate + proton + Pyruvate => (S)-2-Aceto-2-hydroxybutanoate + Carbon dioxide  (cytosol)
   Genes: WP_001315617.1 or WP_000168476.1 or WP_000751634.1

6. D-Lactate Dehydrogenase (LDH_D), EC 1.1.1.28
   D-lactate + Nicotinamide adenine dinucleotide <=> proton + Nicotinamide adenine dinucleotide - reduced + Pyruvate  (cytosol)
   Genes: (WI3_RS12485 or WI3_RS16285 or WP_000097371.1) or (WI3_RS12485 or WI3_RS16285 or WP_000097371.1)

7. pyruvate formate lyase (PFL), EC 2.3.1.54
   Coenzyme A + Pyruvate => Acetyl-CoA + Formate  (cytosol)
   Genes: (WI3_RS07345 or WI3_RS19055 or WI3_RS02830) or (WI3_RS02825 or WI3_RS19050 or WI3_RS18660)

8. acetaldehyde dehydrogenase (acetylating) (ACALD), EC 1.2.1.10
   Acetaldehyde + Coenzyme A + Nicotinamide adenine dinucleotide <=> Acetyl-CoA + proton + Nicotinamide adenine dinucleotide - reduced  (cytosol)
   Genes: WI3_RS10820 or WI3_RS16825

9. Acetyl-CoA:carbon-dioxide ligase (ADP-forming) (ACCOACL), EC 6.4.1.2
   Acetyl-CoA + Carboxybiotin-carboxyl-carrier protein => Holocarboxylase (biotin covalent bound to Lys residue of apoC) + Malonyl-CoA  (cytosol)
   Genes: WI3_RS11610 and WI3_RS21895

10. Pyruvate-flavodoxin oxidoreductase (EC 1.2.7.-) (POR4), EC 1.2.7.1
   Acetyl-CoA + Carbon dioxide + Reduced ferredoxin <=> Coenzyme A + Oxidized ferredoxin + proton + Pyruvate  (cytosol)
   Genes: WI3_RS16300

11. pyruvate oxidase (POX), EC 1.2.2.2
   Water + Pyruvate + Ubiquinone-8 => Acetate + Carbon dioxide + Ubiquinol-8  (cytosol)
   Genes: WI3_RS18815

12. acetate kinase (ACKr), EC 2.7.2.1
   Acetate + ATP <=> Acetyl phosphate + ADP  (cytosol)
   Genes: (WI3_RS11705 or WP_000095707.1 or WI3_RS07340) or (WP_001298325.1 or WI3_RS07340)

13. acylphosphatase (2) (ACYP_2), EC 3.6.1.7
   Acetyl phosphate + Water => Acetate + proton + hydrogenphosphate  (cytosol)
   Genes: WI3_RS18375

14. Pyrophosphate:acetate phosphotransferase (PPIACPT)
   Acetate + Diphosphate => Acetyl phosphate + hydrogenphosphate  (cytosol)
   Genes: WI3_RS01180 or WI3_RS20315 or WP_000428627.1 or WP_000240546.1 or WP_000855367.1 or WP_000037984.1 or WI3_RS21215 or WP_000661611.1 or WI3_RS03490

15. phosphotransacetylase (PTAr), EC 2.3.1.8
   Acetyl-CoA + hydrogenphosphate <=> Acetyl phosphate + Coenzyme A  (cytosol)
   Genes: WP_000086709.1 or WP_000584522.1 or WI3_RS11700

16. pyruvate oxidase (PYROX), EC 1.2.3.3
   proton + O2 + hydrogenphosphate + Pyruvate => Acetyl phosphate + Carbon dioxide + Hydrogen peroxide  (cytosol)
   Genes: WP_000815365.1

17. Formate-hydrogen lyase (FHL), EC 1.2.1.2, 1.12.1.2
   Formate + proton => Carbon dioxide + Hydrogen  (cytosol)

18. D-lactate dehydrogenase (LDH_D2), EC 1.1.2.4
   D-lactate + Ubiquinone-8 => Pyruvate + Ubiquinol-8  (cytosol)
   Genes: WP_000097371.1 or WI3_RS12485 or WI3_RS16285

19. L-Citramalyl-CoA hydro-lyase (3SCITMCOAHL)
   (3S)-citramalyl-CoA(5-) <=> Water + itaconyl-CoA(5-)  (cytosol)
   Genes: WI3_RS04175

20. aldehyde dehydrogenase (aminoacetaldehyde, nad[c]) (AACGLYDH), EC 1.2.1.3
   Aminoacetaldehyde + Water + Nicotinamide adenine dinucleotide <=> Glycine + 2 proton + Nicotinamide adenine dinucleotide - reduced  (cytosol)
   Genes: WP_000115964.1 or WP_000183973.1 or WP_000153502.1

21. (R)-Acetoin racemase (ACTNR)
   (R)-Acetoin <=> (S)-Acetoin  (cytosol)
   Genes: WP_000816280.1 or WI3_RS05975

22. (S)-alpha-hydroxyglutarate dehydrogenase (AHGDH)
   Nicotinamide adenine dinucleotide + (S)-2-Hydroxyglutarate <=> 2-Oxoglutarate + proton + Nicotinamide adenine dinucleotide - reduced  (cytosol)
   Genes: WP_001305290.1

23. 2-Oxogluterate synthase (AKGS), EC 1.2.4.2, 1.8.1.4, 2.3.1.61
   Carbon dioxide + Nicotinamide adenine dinucleotide - reduced + Succinyl-CoA => 2-Oxoglutarate + Coenzyme A + Nicotinamide adenine dinucleotide  (cytosol)
   Genes: (WI3_RS19525 or WI3_RS02255 or WP_001304713.1) or WI3_RS02245 or (WI3_RS02250 or WI3_RS19520)

24. alcohol dehydrogenase (glycerol) (ALCD19), EC 1.1.1.1
   D-Glyceraldehyde + proton + Nicotinamide adenine dinucleotide - reduced <=> Glycerol + Nicotinamide adenine dinucleotide  (cytosol)
   Genes: WI3_RS19725 or WI3_RS03200 or WP_000234746.1 or WP_001528388.1 or WI3_RS01090 or WI3_RS21205 or WP_000737369.1 or WP_001058819.1 or WI3_RS16825 or WI3_RS15935 or WI3_RS04880

25. Dihydroxyacetone phosphotransferase (DHAPT), EC 2.7.1.121
   glycerone + Phosphoenolpyruvate => Dihydroxyacetone phosphate + Pyruvate  (cytosol)
   Genes: (WI3_RS17055 or WI3_RS23200) or (WI3_RS17055 or WI3_RS23200) or (WI3_RS17055 or WI3_RS23200) or WI3_RS17050 or (WI3_RS23200 or WI3_RS17055) or WI3_RS17045

26. Methylglyoxal Synthase (MGSA), EC 4.2.3.3
   Dihydroxyacetone phosphate => methylglyoxal + hydrogenphosphate  (cytosol)
   Genes: WP_001295939.1 or WI3_RS18400

27. Lactaldehyde Dehydrogenase (LCADi), EC 1.2.1.22
   Water + (S)-lactaldehyde + Nicotinamide adenine dinucleotide => 2 proton + L-lactate + Nicotinamide adenine dinucleotide - reduced  (cytosol)
   Genes: WI3_RS04890 or WI3_RS16215

28. S lactate acetaldehyde lyase formate forming (LACL)
   L-lactate => Acetaldehyde + Formate  (cytosol)
   Genes: WI3_RS22930

29. L-Lactate dehydrogenase, irreversible (L_LACD)
   2 Ferricytochrome c + L-lactate => 2 Ferrocytochrome C + 2 proton + Pyruvate  (cytosol)
   Genes: WI3_RS13120 or WI3_RS04800

30. L-Lactate dehydrogenase (ubiquinone) (L_LACD2), EC 1.1.2.3
   L-lactate + Ubiquinone-8 => Pyruvate + Ubiquinol-8  (cytosol)
   Genes: WI3_RS13120 or WI3_RS04800

31. L-Lactate dehydrogenase (menaquinone) (L_LACD3), EC 1.1.2.3
   L-lactate + Menaquinone 8 => Menaquinol 8 + Pyruvate  (cytosol)
   Genes: WI3_RS04800 or WI3_RS13120

32. Lactaldehyde reductase (glycolaldehyde) (LCAR2)
   glycolaldehyde + proton + Nicotinamide adenine dinucleotide - reduced <=> 1,2-Ethanediol + Nicotinamide adenine dinucleotide  (cytosol)
   Genes: WI3_RS09390 or WP_001350150.1

33. Malic Enzyme (NADP) (ME2), EC 1.1.1.40
   L-malate + Nicotinamide adenine dinucleotide phosphate => Carbon dioxide + Nicotinamide adenine dinucleotide phosphate - reduced + Pyruvate  (cytosol)
   Genes: WP_000342651.1 or WI3_RS10780

34. phosphoenolpyruvate carboxylase (PPC), EC 4.1.1.31
   Carbon dioxide + Water + Phosphoenolpyruvate => proton + Oxaloacetate + hydrogenphosphate  (cytosol)
   Genes: WI3_RS02805 or WP_001005579.1